One subsystem of Path2Models BMID000000140578, a genome-scale metabolic model of Mycobacterium sp. (strain Spyr1): 47 reactions and 43 genes.
The model assigns no subsystems; reactions are grouped by the KEGG pathway of their KEGG reaction, so a group may be only a fragment of its pathway. Arrows are two-way because the pipeline did not curate directions.

1. ATP:UMP phosphotransferase, EC 2.7.4.14, 2.7.4.22, 2.7.4.25, 2.7.4.4
   UDP + ADP <-> ATP + UMP(2-)  (intracellular)
   Genes: Mspyr1_34670 or Mspyr1_28330
   KEGG R00158

2. UMP:diphosphate phospho-alpha-D-ribosyltransferase, EC 2.4.2.9
   uracil + 5-phosphoribosyl diphosphate <-> diphosphate(3-) + UMP(2-)  (intracellular)
   Genes: Mspyr1_25870 or Mspyr1_30890 or Mspyr1_42460
   KEGG R00966

3. Orotidine-5'-phosphate:diphosphate phospho-alpha-D-ribosyl-transferase, EC 2.4.2.10
   orotate + 5-phosphoribosyl diphosphate <-> diphosphate(3-) + orotidine 5'-phosphate(3-)  (intracellular)
   Genes: Mspyr1_51040
   KEGG R01870

4. orotidine-5'-phosphate carboxy-lyase (UMP-forming), EC 4.1.1.23
   H(+) + orotidine 5'-phosphate(3-) <-> CO(2) + UMP(2-)  (intracellular)
   Genes: Mspyr1_30830
   KEGG R00965

5. Uridine 5'-monophosphate phosphohydrolase, EC 3.1.3.1, 3.1.3.2, 3.1.3.25, 3.1.3.31, 3.1.3.5, 3.1.4.16
   H2O + UMP(2-) <-> uridine + phosphate  (intracellular)
   Genes: Mspyr1_52400
   KEGG R00963

6. Cytidine aminohydrolase, EC 3.5.4.5
   H(+) + H2O + cytidine <-> NH4(+) + uridine  (intracellular)
   Genes: Mspyr1_42530
   KEGG R01878

7. CTP aminohydrolase, EC 3.5.4.13
   H(+) + H2O + CTP(3-) <-> UTP (3-) + NH4(+)  (intracellular)
   Genes: Mspyr1_04830
   KEGG R00568

8. UTP:ammonia ligase (ADP-forming), EC 6.3.4.2
   2 H(+) + CTP(3-) + ADP + phosphate <-> UTP (3-) + NH4(+) + ATP  (intracellular)
   Genes: Mspyr1_28410
   KEGG R00571

9. Cytosine aminohydrolase, EC 3.5.4.1
   H(+) + H2O + cytosine <-> NH4(+) + uracil  (intracellular)
   Genes: Mspyr1_20090
   KEGG R00974

10. dCTP aminohydrolase, EC 3.5.4.13, 3.5.4.14
   H(+) + H2O + dCTP(3-) <-> NH4(+) + dUTP(3-)  (intracellular)
   Genes: Mspyr1_04830
   KEGG R02325

11. dUTP nucleotidohydrolase, EC 3.6.1.19, 3.6.1.23
   H2O + dUTP(3-) <-> H(+) + diphosphate(3-) + dUMP  (intracellular)
   Genes: Mspyr1_32780 or Mspyr1_13530
   KEGG R02100

12. 5,10-methylenetetrahydrofolate,NADPH:dUMP C-methyltransferase, EC 2.1.1.148
   H(+) + (6R)-5,10-methylenetetrahydrofolate + dUMP + NADPH <-> dTMP + NADP(+) + (6S)-5,6,7,8-tetrahydrofolate  (intracellular)
   Genes: Mspyr1_33460
   KEGG R06613

13. 5,10-Methylenetetrahydrofolate:dUMP C-methyltransferase, EC 2.1.1.45
   (6R)-5,10-methylenetetrahydrofolate + dUMP <-> dTMP + dihydrofolate(2-)  (intracellular)
   Genes: Mspyr1_33510
   KEGG R02101

14. ATP:dTMP phosphotransferase, EC 2.7.4.12, 2.7.4.9
   dTDP + ADP <-> dTMP + ATP  (intracellular)
   Genes: Mspyr1_40470
   KEGG R02094

15. Thymidylate 5'-phosphohydrolase, EC 3.1.3.35, 3.1.3.5
   H2O + dTMP <-> thymidine + phosphate  (intracellular)
   Genes: Mspyr1_52400
   KEGG R01569

16. thymidine:phosphate deoxy-alpha-D-ribosyltransferase, EC 2.4.2.2, 2.4.2.4
   thymidine + phosphate <-> thymine + 2-deoxy-alpha-D-ribose 1-phosphate(2-)  (intracellular)
   Genes: Mspyr1_42520
   KEGG R01570

17. deoxyuridine:orthophosphate 2-deoxy-D-ribosyltransferase, EC 2.4.2.1, 2.4.2.2, 2.4.2.23, 2.4.2.4
   2'-deoxyuridine + phosphate <-> uracil + 2-deoxy-alpha-D-ribose 1-phosphate(2-)  (intracellular)
   Genes: Mspyr1_42380 or Mspyr1_42520
   KEGG R02484

18. 5-Methylcytosine aminohydrolase, EC 3.5.4.1
   H(+) + H2O + 5-methylcytosine <-> NH4(+) + thymine  (intracellular)
   Genes: Mspyr1_20090
   KEGG R01411

19. Deoxycytidine aminohydrolase, EC 3.5.4.14, 3.5.4.5
   H(+) + H2O + 2'-deoxycytidine <-> NH4(+) + 2'-deoxyuridine  (intracellular)
   Genes: Mspyr1_42530
   KEGG R02485

20. NADPH:oxidized-thioredoxin oxidoreductase, EC 1.6.4.5, 1.8.1.9
   H(+) + thioredoxin disulfide + NADPH <-> thioredoxin + NADP(+)  (intracellular)
   Genes: Mspyr1_44210 or Mspyr1_53350
   KEGG R02016

21. 2'-Deoxyuridine 5'-diphosphate:oxidized-thioredoxin 2'-oxidoreductase, EC 1.17.4.1
   thioredoxin + UDP <-> thioredoxin disulfide + H2O + dUDP  (intracellular)
   Genes: Mspyr1_23760 or Mspyr1_36290 or Mspyr1_36480
   KEGG R02018

22. ATP:dUDP phosphotransferase, EC 2.7.4.6
   H(+) + ATP + dUDP <-> dUTP(3-) + ADP  (intracellular)
   Genes: Mspyr1_20680
   KEGG R02331

23. ATP:dUMP phosphotransferase, EC 2.7.4.14, 2.7.4.22, 2.7.4.25, 2.7.4.4, 2.7.4.9, 2.7.4.-
   dUDP + ADP <-> dUMP + ATP  (intracellular)
   Genes: Mspyr1_40470
   KEGG R02098

24. 2'-Deoxycytidine diphosphate:oxidized-thioredoxin 2'-oxidoreductase, EC 1.17.4.1
   thioredoxin + CDP <-> thioredoxin disulfide + H2O + dCDP  (intracellular)
   Genes: Mspyr1_23760 or Mspyr1_36290 or Mspyr1_36480
   KEGG R02024

25. ATP:dCDP phosphotransferase, EC 2.7.4.6
   H(+) + ATP + dCDP <-> dCTP(3-) + ADP  (intracellular)
   Genes: Mspyr1_20680
   KEGG R02326

26. Deoxycytidine triphosphate:DNA deoxynucleotidyltransferase (DNA-directed), EC 2.7.7.7
   diphosphate(3-) + DNA <-> dCTP(3-) + DNA  (intracellular)
   Genes: Mspyr1_00020 or Mspyr1_21010 or Mspyr1_22900 or Mspyr1_29070 or Mspyr1_29790 or Mspyr1_47760 or Mspyr1_48870 or Mspyr1_49000
   KEGG R00377

27. deoxythymidine triphosphate:DNA deoxynucleotidyltransferase (DNA-directed), EC 2.7.7.7
   diphosphate(3-) + DNA <-> dTTP(3-) + DNA  (intracellular)
   Genes: Mspyr1_00020 or Mspyr1_21010 or Mspyr1_22900 or Mspyr1_29070 or Mspyr1_29790 or Mspyr1_47760 or Mspyr1_48870 or Mspyr1_49000
   KEGG R00378

28. ATP:dTDP phosphotransferase, EC 2.7.4.6
   H(+) + dTDP + ATP <-> dTTP(3-) + ADP  (intracellular)
   Genes: Mspyr1_20680
   KEGG R02093

29. ATP:dCMP phosphotransferase, EC 2.7.4.14, 2.7.4.25, 2.7.4.-
   dCDP + ADP <-> dCMP(2-) + ATP  (intracellular)
   Genes: Mspyr1_28330
   KEGG R01665

30. 2'-Deoxycytidine 5'-monophosphate phosphohydrolase, EC 3.1.3.-, 3.1.3.5
   H2O + dCMP(2-) <-> 2'-deoxycytidine + phosphate  (intracellular)
   Genes: Mspyr1_52400
   KEGG R01664

31. dCDP nucleotidohydrolase, EC 3.6.1.12, 3.6.1.15, 3.6.1.19, 3.6.1.6, 3.6.1.9
   H2O + dCDP <-> H(+) + dCMP(2-) + phosphate  (intracellular)
   Genes: Mspyr1_28330
   KEGG R01667

32. UTP:RNA uridylyltransferase, EC 2.7.7.48, 2.7.7.52, 2.7.7.6
   diphosphate(3-) + A 3'-phosphopolynucleotide <-> UTP (3-) + A 3'-phosphopolynucleotide  (intracellular)
   Genes: Mspyr1_30800 or Mspyr1_43870 or Mspyr1_45130 or Mspyr1_45140
   KEGG R00443

33. polyribonucleotide:phosphate uridylyltransferase, EC 2.7.7.8
   UDP + A 3'-phosphopolynucleotide <-> A 3'-phosphopolynucleotide + phosphate  (intracellular)
   Genes: Mspyr1_33670
   KEGG R00438

34. CTP:RNA cytidylyltransferase (DNA-directed), EC 2.7.7.48, 2.7.7.6
   A 3'-phosphopolynucleotide + CTP(3-) <-> diphosphate(3-) + A 3'-phosphopolynucleotide  (intracellular)
   Genes: Mspyr1_30800 or Mspyr1_43870 or Mspyr1_45130 or Mspyr1_45140
   KEGG R00442

35. polyribonucleotide:phosphate cytidylyltransferase, EC 2.7.7.8
   CDP + A 3'-phosphopolynucleotide <-> A 3'-phosphopolynucleotide + phosphate  (intracellular)
   Genes: Mspyr1_33670
   KEGG R00440

36. Uridine triphosphate pyrophosphohydrolase, EC 3.1.3.31, 3.1.4.1, 3.6.1.19, 3.6.1.23, 3.6.1.8, 3.6.1.9
   H(+) + diphosphate(3-) + UMP(2-) <-> UTP (3-) + H2O  (intracellular)
   Genes: Mspyr1_13530
   KEGG R00662

37. ATP:UDP phosphotransferase, EC 2.7.4.6
   H(+) + UDP + ATP <-> UTP (3-) + ADP  (intracellular)
   Genes: Mspyr1_20680
   KEGG R00156

38. UTP:L-glutamine amido-ligase (ADP-forming), EC 6.3.4.2
   2 H(+) + CTP(3-) + ADP + L-glutamate + phosphate <-> UTP (3-) + H2O + ATP + L-glutamine zwitterion  (intracellular)
   Genes: Mspyr1_28410
   KEGG R00573

39. hydrogen-carbonate:L-glutamine amido-ligase (ADP-forming, carbamate-phosphorylating), EC 6.3.5.5
   H2O + 2 ATP + L-glutamine zwitterion + bicarbonate <-> 2 H(+) + carbamoyl phosphate(2-) + 2 ADP + L-glutamate + phosphate  (intracellular)
   Genes: Mspyr1_30840 or Mspyr1_30850
   KEGG R00575

40. carbamoyl-phosphate:L-aspartate carbamoyltransferase, EC 2.1.3.2
   H(+) + N-carbamoyl-L-aspartate(2-) + phosphate <-> carbamoyl phosphate(2-) + L-aspartate(1-)  (intracellular)
   Genes: Mspyr1_30880
   KEGG R01397

41. (S)-dihydroorotate:fumarate oxidoreductase, EC 1.3.98.1
   orotate + succinate(2-) <-> (S)-dihydroorotate + fumarate(2-)  (intracellular)
   Genes: Mspyr1_23550
   KEGG R01867

42. (S)-dihydroorotate amidohydrolase, EC 3.5.2.3
   H2O + (S)-dihydroorotate <-> H(+) + N-carbamoyl-L-aspartate(2-)  (intracellular)
   Genes: Mspyr1_30870
   KEGG R01993

43. (S)-dihydroorotate:quinone oxidoreductase, EC 1.3.5.2
   orotate + a quinol <-> a quinone + (S)-dihydroorotate  (intracellular)
   Genes: Mspyr1_23550
   KEGG R01868

44. (S)-dihydroorotate:NAD+ oxidoreductase, EC 1.3.1.14, 1.3.3.2, 1.3.99.11
   H(+) + NADH(2-) + orotate <-> (S)-dihydroorotate + NAD(+)  (intracellular)
   Genes: Mspyr1_23550
   KEGG R01869

45. ATP:CDP phosphotransferase, EC 2.7.4.3, 2.7.4.6
   H(+) + CDP + ATP <-> CTP(3-) + ADP  (intracellular)
   Genes: Mspyr1_20680
   KEGG R00570

46. ATP:CMP phosphotransferase, EC 2.7.4.14, 2.7.4.25, 2.7.4.3
   CDP + ADP <-> ATP + CMP  (intracellular)
   Genes: Mspyr1_28330
   KEGG R00512

47. Cytidine-5'-monophosphate phosphohydrolase, EC 3.1.3.1, 3.1.3.2, 3.1.3.5
   H2O + CMP <-> cytidine + phosphate  (intracellular)
   Genes: Mspyr1_52400
   KEGG R00511

Subsystem: Pyrimidine metabolism